EMBL GEMs Anaerococcus obesiensis ph10: Aromatic Compound degradation
Organism: Anaerococcus obesiensis ph10
3 reactions and 1 gene.
The model file names no subsystems; reactions are grouped by the subsystem or pathway that their identifiers have in BiGG, VMH, KEGG or MetaCyc, so a group may be only a fragment of its pathway.

1. Benzoylsuccinyl-CoA thiolase (BSCT)
   CoA + 4 H+ + O-Succinylbenzoyl-CoA <-> Succinyl-CoA + Benzoyl-CoA  (cytosol)

2. Succinyl:benzoate CoA transferase (SUCBZT1)
   4 H+ + Succinyl-CoA + Benzoate <-> Succinate + Benzoyl-CoA  (cytosol)
   Genes: WP_019118127.1

3. Succinyl:4-hydroxybenzoate CoA transferase (SUCBZT2)
   4-Hydroxybenzoate + Succinyl-CoA <-> Succinate + 4 hydroxybenoyl CoA  (cytosol)
   Genes: WP_019118127.1